Pentose phosphate pathway in Bifidobacterium animalis subsp. lactis CNCM I-2494
Subsystem of Path2Models BMID000000141858, a genome-scale metabolic model of Bifidobacterium animalis subsp. lactis CNCM I-2494. It holds 14 reactions and 12 genes.
The model assigns no subsystems; reactions are grouped by the KEGG pathway of their KEGG reaction, so a group may be only a fragment of its pathway. Arrows are two-way because the pipeline did not curate directions.

1. D-fructose-1,6-bisphosphate D-glyceraldehyde-3-phosphate-lyase (glycerone-phosphate-forming) (MNXR2184_i), EC 4.1.2.13
   D-fructofuranose 1,6-bisphosphate(4-) <-> D-glyceraldehyde 3-phosphate + glycerone phosphate  (intracellular)
   Genes: BALAC2494_00995

2. Sedoheptulose-7-phosphate:D-glyceraldehyde-3-phosphate glycolaldehyde transferase (MNXR56324_i), EC 2.2.1.1
   sedoheptulose 7-phosphate(2-) + D-glyceraldehyde 3-phosphate <-> D-xylulose 5-phosphate(2-) + D-ribose 5-phosphate  (intracellular)
   Genes: BALAC2494_01649

3. ATP:D-ribose-5-phosphate diphosphotransferase (MNXR55861_i), EC 2.7.6.1
   H(+) + AMP + 5-phosphoribosyl diphosphate <-> ATP + D-ribose 5-phosphate  (intracellular)
   Genes: BALAC2494_00383 or BALAC2494_01898

4. ATP:D-ribose 5-phosphotransferase (MNXR57089_i), EC 2.7.1.15
   H(+) + ADP + D-ribose 5-phosphate <-> ATP + beta-D-ribose  (intracellular)
   Genes: BALAC2494_01244

5. D-ribose-5-phosphate aldose-ketose-isomerase (MNXR55894_i), EC 5.3.1.20, 5.3.1.6
   D-ribulose 5-phosphate(2-) <-> D-ribose 5-phosphate  (intracellular)
   Genes: BALAC2494_00711

6. D-Ribose 1,5-phosphomutase (MNXR55844_i), EC 5.4.2.2, 5.4.2.7
   alpha-D-ribose 1-phosphate(2-) <-> D-ribose 5-phosphate  (intracellular)
   Genes: BALAC2494_00706

7. D-Ribulose-5-phosphate 3-epimerase (MNXR4653_i), EC 5.1.3.1
   D-xylulose 5-phosphate(2-) <-> D-ribulose 5-phosphate(2-)  (intracellular)
   Genes: BALAC2494_00339

8. 6-phospho-D-gluconate:NADP+ 2-oxidoreductase (decarboxylating) (MNXR2793_i), EC 1.1.1.-, 1.1.1.44
   CO(2) + D-ribulose 5-phosphate(2-) + NADPH <-> 6-phosphonatooxy-D-gluconate + NADP(+)  (intracellular)
   Genes: BALAC2494_00212

9. D-glucose-6-phosphate:NADP+ 1-oxidoreductase (MNXR2456_i), EC 1.1.1.49
   H(+) + 6-O-phosphono-D-glucono-1,5-lactone + NADPH <-> NADP(+) + beta-D-glucose 6-phosphate(2-)  (intracellular)
   Genes: BALAC2494_00215

10. alpha-D-Glucose 6-phosphate ketol-isomerase (MNXR6501_i), EC 5.1.3.15, 5.3.1.9
   alpha-D-glucose 6-phosphate(2-) <-> beta-D-glucose 6-phosphate(2-)  (intracellular)
   Genes: BALAC2494_00835

11. D-Fructose 6-phosphate:D-glyceraldehyde-3-phosphate glycolaldehyde transferase (MNXR35646_i), EC 2.2.1.1
   D-xylulose 5-phosphate(2-) + D-erythrose 4-phosphate(2-) <-> D-glyceraldehyde 3-phosphate + beta-D-fructofuranose 6-phosphate(2-)  (intracellular)
   Genes: BALAC2494_01649

12. sedoheptulose-7-phosphate:D-glyceraldehyde-3-phosphate glyceronetransferase (MNXR35645_i), EC 2.2.1.2
   D-erythrose 4-phosphate(2-) + beta-D-fructofuranose 6-phosphate(2-) <-> sedoheptulose 7-phosphate(2-) + D-glyceraldehyde 3-phosphate  (intracellular)
   Genes: BALAC2494_00287

13. alpha-D-Glucose 6-phosphate ketol-isomerase (MNXR35757_i), EC 5.3.1.9
   beta-D-fructofuranose 6-phosphate(2-) <-> alpha-D-glucose 6-phosphate(2-)  (intracellular)
   Genes: BALAC2494_00835

14. R02750 (MNXR34453_i), EC 2.7.1.15
   H(+) + 2-deoxy-D-ribofuranose 5-phosphate(2-) + ADP <-> ATP + Deoxyribose  (intracellular)
   Genes: BALAC2494_01244

Genes: BALAC2494_00995, BALAC2494_00835, BALAC2494_01244, BALAC2494_00383, BALAC2494_01898, BALAC2494_01649, BALAC2494_00711, BALAC2494_00339, BALAC2494_00212, BALAC2494_00215, BALAC2494_00287, BALAC2494_00706